# Microbial metabolism in diverse environments - Salmonella enterica subsp. enterica serovar Typhimurium var. 5- CFSAN001921 (part 2 of 2)
KEGG pathway setc01120
Organism: Salmonella enterica subsp. enterica serovar Typhimurium var. 5- CFSAN001921 (Prokaryotes > Bacteria > Enterobacteria > Salmonella)
Genes are placed on KEGG's reference pathway by orthology. The organism may not use every step.

Further reactions:
  2-Oxoglutarate <=> Succinyl-CoA. 2-Oxoglutarate + CoA + NAD+ <=> Succinyl-CoA + CO2 + NADH + H+ (R08549, EC 1.2.1.105). Catalysed by 2-oxoglutarate dehydrogenase E1 component: CFSAN001921_13355; dihydrolipoyl dehydrogenase: CFSAN001921_16645; 2-oxoglutarate dehydrogenase E2 component (dihydrolipoamide succinyltransferase): CFSAN001921_13350.
  4-Aminobutanoate <=> Succinate semialdehyde. 4-Aminobutanoate + 2-Oxoglutarate <=> Succinate semialdehyde + L-Glutamate (R01648, EC 2.6.1.19). Catalysed by 4-aminobutyrate aminotransferase / (S)-3-amino-2-methylpropionate transaminase / 5-aminovalerate transaminase: CFSAN001921_03120.
  L-Glutamate <=> L-Glutamyl-tRNA(Glu). tRNA(Glu) + L-Glutamate + ATP <=> L-Glutamyl-tRNA(Glu) + Diphosphate + AMP (R05578, EC 6.1.1.17). Catalysed by glutamyl-tRNA synthetase: gltX (CFSAN001921_04700).
  L-Glutamyl-tRNA(Glu) <=> (S)-4-Amino-5-oxopentanoate. L-Glutamyl-tRNA(Glu) + NADPH + H+ <=> (S)-4-Amino-5-oxopentanoate + tRNA(Glu) + NADP+ (R04109, EC 1.2.1.70). Catalysed by glutamyl-tRNA reductase: hemA (CFSAN001921_08200).
  (S)-4-Amino-5-oxopentanoate <=> 5-Aminolevulinate. 5-Aminolevulinate <=> (S)-4-Amino-5-oxopentanoate (R02272, EC 5.4.3.8). Catalysed by glutamate-1-semialdehyde 2,1-aminomutase: CFSAN001921_16395.
  5-Aminolevulinate <=> Porphobilinogen. 2 5-Aminolevulinate <=> Porphobilinogen + 2 H2O (R00036, EC 4.2.1.24). Catalysed by porphobilinogen synthase: CFSAN001921_15185.
  Porphobilinogen <=> Hydroxymethylbilane. 4 Porphobilinogen + H2O <=> Hydroxymethylbilane + 4 Ammonia (R00084, EC 2.5.1.61). Catalysed by hydroxymethylbilane synthase: hemC (CFSAN001921_20740).
  Hydroxymethylbilane <=> Uroporphyrinogen III. Hydroxymethylbilane <=> Uroporphyrinogen III + H2O (R03165, EC 4.2.1.75). Catalysed by uroporphyrinogen-III synthase: hemD (CFSAN001921_20745).
  Uroporphyrinogen III <=> Precorrin 2. 2 S-Adenosyl-L-methionine + Uroporphyrinogen III <=> 2 S-Adenosyl-L-homocysteine + Precorrin 2 (R03194, EC 2.1.1.107). Catalysed by uroporphyrin-III C-methyltransferase / precorrin-2 dehydrogenase / sirohydrochlorin ferrochelatase: cysG (CFSAN001921_23060); uroporphyrin-III C-methyltransferase: CFSAN001921_20750.
  Precorrin 2 <=> Sirohydrochlorin. Precorrin 2 + NAD+ <=> Sirohydrochlorin + NADH + H+ (R03947, EC 1.3.1.76). Catalysed by uroporphyrin-III C-methyltransferase / precorrin-2 dehydrogenase / sirohydrochlorin ferrochelatase: cysG.
  Isocitrate <=> Glyoxylate. Isocitrate <=> Succinate + Glyoxylate (R00479, EC 4.1.3.1). Catalysed by isocitrate/methylisocitrate lyase: CFSAN001921_19505.
  3-Phospho-D-glycerate <=> 3-Phosphonooxypyruvate. 3-Phospho-D-glycerate + NAD+ <=> 3-Phosphonooxypyruvate + NADH + H+ (R01513, EC 1.1.1.95). Catalysed by D-3-phosphoglycerate dehydrogenase / 2-oxoglutarate reductase: CFSAN001921_01725.
  Glycerone phosphate <=> Methylglyoxal. Glycerone phosphate <=> Methylglyoxal + Orthophosphate (R01016, EC 4.2.3.3). Catalysed by methylglyoxal synthase: mgsA (CFSAN001921_11790).
  D-Ribose 5-phosphate <=> 5-Phospho-alpha-D-ribose 1-diphosphate. ATP + D-Ribose 5-phosphate <=> AMP + 5-Phospho-alpha-D-ribose 1-diphosphate (R01049, EC 2.7.6.1). Catalysed by ribose-phosphate pyrophosphokinase: CFSAN001921_08185.
  Glutaconyl-1-CoA <=> Crotonoyl-CoA. Glutaconyl-1-CoA <=> Crotonoyl-CoA + CO2 (R03028, EC 1.3.8.6, 7.2.4.5). Catalysed by carboxybiotin decarboxylase: CFSAN001921_00235, CFSAN001921_13185, CFSAN001921_17150.
  L-Serine <=> O-Acetyl-L-serine. L-Serine + Acetyl-CoA <=> O-Acetyl-L-serine + CoA (R00586, EC 2.3.1.30). Catalysed by serine O-acetyltransferase: cysE (CFSAN001921_21950).
  Hydrogen sulfide + O-Acetyl-L-serine <=> Acetate + L-Cysteine. O-Acetyl-L-serine + Hydrogen sulfide <=> L-Cysteine + Acetate (R00897, EC 2.5.1.47). Catalysed by cysteine synthase: CFSAN001921_04620, CFSAN001921_14740.
  L-Serine <=> 5,10-Methylenetetrahydromethanopterin. L-Serine + 5,6,7,8-Tetrahydromethanopterin <=> 5,10-Methylenetetrahydromethanopterin + Glycine + H2O (R09099, EC 2.1.2.1). Catalysed by glycine hydroxymethyltransferase: glyA.
  2-Phospho-D-glycerate <=> 3-Phospho-D-glycerate (R01518, EC 5.4.2.11, 5.4.2.12). Catalysed by 2,3-bisphosphoglycerate-dependent phosphoglycerate mutase: gpmA (CFSAN001921_13165); 2,3-bisphosphoglycerate-independent phosphoglycerate mutase: CFSAN001921_21925; 2,3-bisphosphoglycerate-dependent phosphoglycerate mutase: CFSAN001921_17500.
  alpha-D-Glucose 6-phosphate <=> beta-D-Fructose 6-phosphate (R02740, EC 5.3.1.9). Catalysed by glucose-6-phosphate isomerase: pgi; glucose-6-phosphate isomerase, archaeal: CFSAN001921_03330.
  4-Maleylacetoacetate <=> 4-Fumarylacetoacetate (R03181, EC 5.2.1.2). Catalysed by maleylacetoacetate isomerase: CFSAN001921_05905.
  2,5-Dihydroxybenzoate <=> Maleylpyruvate. 2,5-Dihydroxybenzoate + Oxygen <=> Maleylpyruvate (R02656, EC 1.13.11.4). Catalysed by gentisate 1,2-dioxygenase: CFSAN001921_05895.
  3-Fumarylpyruvate <=> Fumarate + Pyruvate. 3-Fumarylpyruvate + H2O <=> Fumarate + Pyruvate (R01085, EC 3.7.1.20). Catalysed by fumarylpyruvate hydrolase: CFSAN001921_05900.
  4-Hydroxybenzoate <=> Phenol. 4-Hydroxybenzoate <=> Phenol + CO2 (R01238, EC 4.1.1.61). Catalysed by vanillate/4-hydroxybenzoate decarboxylase subunit C: CFSAN001921_02465; flavin prenyltransferase: CFSAN001921_02470, CFSAN001921_05010; vanillate/4-hydroxybenzoate decarboxylase subunit D: CFSAN001921_02460.
  Formate <=> CO2. Formate + NAD+ <=> H+ + CO2 + NADH (R00519, EC 1.17.1.9). Catalysed by formate dehydrogenase major subunit: CFSAN001921_20245, CFSAN001921_20250; formate dehydrogenase iron-sulfur subunit: CFSAN001921_20255; formate dehydrogenase subunit gamma: CFSAN001921_20260.
  3-Hydroxybenzoate <=> 2,5-Dihydroxybenzoate. 3-Hydroxybenzoate + Oxygen + NADH + H+ <=> 2,5-Dihydroxybenzoate + NAD+ + H2O (R02589, EC 1.14.13.24). Catalysed by 3-hydroxybenzoate 6-monooxygenase: CFSAN001921_05910.
  S-(Hydroxymethyl)glutathione <=> S-Formylglutathione. S-(Hydroxymethyl)glutathione + NAD+ <=> S-Formylglutathione + NADH + H+ (R06983, EC 1.1.1.284). Catalysed by S-(hydroxymethyl)glutathione dehydrogenase / alcohol dehydrogenase: CFSAN001921_08965.
  D-Gluconic acid <=> 6-Phospho-D-gluconate. ATP + D-Gluconic acid <=> ADP + 6-Phospho-D-gluconate (R01737, EC 2.7.1.12). Catalysed by gluconokinase: idnK (CFSAN001921_18005), gntK (CFSAN001921_22740).
  D-Gluconic acid <=> 2-Keto-D-gluconic acid. D-Gluconic acid + NADP+ <=> 2-Keto-D-gluconic acid + NADPH + H+ (R01739, EC 1.1.1.215). Catalysed by glyoxylate/hydroxypyruvate/2-ketogluconate reductase: CFSAN001921_22215.
  2-Dehydro-3-deoxy-D-gluconate <=> (4S)-4,6-Dihydroxy-2,5-dioxohexanoate. 2-Dehydro-3-deoxy-D-gluconate + NAD+ <=> (4S)-4,6-Dihydroxy-2,5-dioxohexanoate + NADH + H+ (R01542, EC 1.1.1.127). Catalysed by 2-dehydro-3-deoxy-D-gluconate 5-dehydrogenase: CFSAN001921_01980.
  L-Aspartate 4-semialdehyde <=> (2S,4S)-4-Hydroxy-2,3,4,5-tetrahydrodipicolinate. L-Aspartate 4-semialdehyde + Pyruvate <=> (2S,4S)-4-Hydroxy-2,3,4,5-tetrahydrodipicolinate + H2O (R10147, EC 4.3.3.7). Catalysed by 4-hydroxy-tetrahydrodipicolinate synthase: CFSAN001921_04320.
  2-Oxohept-3-enedioate <=> 2,4-Dihydroxyhept-2-enedioate. 2-Oxohept-3-enedioate + H2O <=> 2,4-Dihydroxyhept-2-enedioate (R04132, EC 4.2.1.-). Catalysed by 2-oxo-hept-3-ene-1,7-dioate hydratase: CFSAN001921_11650.
  3-Hydroxypimeloyl-CoA <=> 3-Oxopimeloyl-CoA. 3-Hydroxypimeloyl-CoA + NAD+ <=> 3-Oxopimeloyl-CoA + NADH + H+ (R05305, EC 1.1.1.35). Catalysed by 3-hydroxyacyl-CoA dehydrogenase / enoyl-CoA hydratase / 3-hydroxybutyryl-CoA epimerase: fadJ; 3-hydroxyacyl-CoA dehydrogenase / enoyl-CoA hydratase / 3-hydroxybutyryl-CoA epimerase / enoyl-CoA isomerase: fadB.
  3-Oxopimeloyl-CoA <=> Glutaryl-CoA. 3-Oxopimeloyl-CoA + CoA <=> Glutaryl-CoA + Acetyl-CoA (R05586, EC 2.3.1.16). Catalysed by acetyl-CoA acyltransferase: fadA.
  5-Hydroxyisourate <=> 5-Hydroxy-2-oxo-4-ureido-2,5-dihydro-1H-imidazole-5-carboxylate. 5-Hydroxyisourate + H2O <=> 5-Hydroxy-2-oxo-4-ureido-2,5-dihydro-1H-imidazole-5-carboxylate (R06601, EC 3.5.2.17). Catalysed by 5-hydroxyisourate hydrolase: CFSAN001921_11690.
  (S)-Allantoin <=> Allantoate. (S)-Allantoin + H2O <=> Allantoate (R02425, EC 3.5.2.5). Catalysed by allantoinase: CFSAN001921_14415.
  Ammonia <=> L-Glutamine. ATP + L-Glutamate + Ammonia <=> ADP + Orthophosphate + L-Glutamine (R00253, EC 6.3.1.2). Catalysed by glutamine synthetase: glnA (CFSAN001921_20400).
  (S)-Ureidoglycolate <=> Oxalureate. (S)-Ureidoglycolate + NAD+ <=> Oxalureate + NADH + H+ (R02935, EC 1.1.1.350). Catalysed by ureidoglycolate dehydrogenase (NAD+): CFSAN001921_14390.
  (S)-Ureidoglycolate <=> Oxalureate. (S)-Ureidoglycolate + NADP+ <=> Oxalureate + NADPH + H+ (R02936, EC 1.1.1.154). Catalysed by ureidoglycolate dehydrogenase (NAD+): CFSAN001921_14390.
  Allantoate <=> (S)-Ureidoglycine. Allantoate + H2O <=> (S)-Ureidoglycine + Ammonia + CO2 (R02423, EC 3.5.3.9). Catalysed by allantoate deiminase: CFSAN001921_14395.
  (S)-Ureidoglycine <=> (S)-Ureidoglycolate. (S)-Ureidoglycine + H2O <=> (S)-Ureidoglycolate + Ammonia (R05554, EC 3.5.3.26). Catalysed by (S)-ureidoglycine aminohydrolase: CFSAN001921_14400.
  Dimethyl sulfide <=> Dimethyl sulfoxide. Dimethyl sulfide + Menaquinone + H2O <=> Dimethyl sulfoxide + Menaquinol (R09501, EC 1.8.5.3). Catalysed by anaerobic dimethyl sulfoxide reductase subunit A: CFSAN001921_12380, CFSAN001921_18885; anaerobic dimethyl sulfoxide reductase subunit B: CFSAN001921_09645, CFSAN001921_12375, CFSAN001921_18880; anaerobic dimethyl sulfoxide reductase subunit C: CFSAN001921_12370, CFSAN001921_18875.
  3'-Phosphoadenylyl sulfate <=> Adenylyl sulfate. 3'-Phosphoadenylyl sulfate + H2O <=> Adenylyl sulfate + Orthophosphate (R00508, EC 3.1.3.7). Catalysed by 3'(2'), 5'-bisphosphate nucleotidase: CFSAN001921_18390.
  O-Succinyl-L-homoserine + Hydrogen sulfide <=> L-Homocysteine + Succinate (R01288, EC 2.5.1.48). Catalysed by cystathionine gamma-synthase: CFSAN001921_19915.
  Hydrogen sulfide <=> Sulfite. Sulfite + 3 NADH + 3 H+ <=> Hydrogen sulfide + 3 NAD+ + 3 H2O (R10146). Catalysed by anaerobic sulfite reductase subunit C: CFSAN001921_04020; anaerobic sulfite reductase subunit A: CFSAN001921_04030; anaerobic sulfite reductase subunit B: CFSAN001921_04025.
  Thiosulfate <=> Sulfite. Thiosulfate + Cyanide ion <=> Sulfite + Thiocyanate (R01931, EC 2.8.1.1). Catalysed by thiosulfate/3-mercaptopyruvate sulfurtransferase: CFSAN001921_04105; thiosulfate sulfurtransferase: CFSAN001921_22820; thiosulfate sulfurtransferase: CFSAN001921_08660.
  Thiosulfate <=> Hydrogen sulfide. Thiosulfate + Menaquinol <=> Sulfite + Hydrogen sulfide + Menaquinone (R10149, EC 1.8.5.5). Catalysed by thiosulfate reductase / polysulfide reductase chain A: CFSAN001921_06460; thiosulfate reductase electron transport protein: CFSAN001921_06465; thiosulfate reductase cytochrome b subunit: CFSAN001921_06470.
  Thiosulfate <=> Tetrathionate. Tetrathionate + 2 e- <=> 2 Thiosulfate (R10150). Catalysed by tetrathionate reductase subunit A: CFSAN001921_10230; tetrathionate reductase subunit C: CFSAN001921_10225.
  Carbamoyl phosphate <=> Ammonia + CO2. ATP + Ammonia + HCO3- <=> ADP + Carbamoyl phosphate + H2O (R00150, EC 2.7.2.2). Catalysed by carbamate kinase: CFSAN001921_14370, CFSAN001921_18095.
  D-Glucose 1-phosphate <=> UDP-glucose. UTP + D-Glucose 1-phosphate <=> Diphosphate + UDP-glucose (R00289, EC 2.7.7.9). Catalysed by UTP--glucose-1-phosphate uridylyltransferase: CFSAN001921_06290, CFSAN001921_08325.
  UDP-glucose <=> UDP-glucuronate. UDP-glucose + H2O + 2 NAD+ <=> UDP-glucuronate + 2 NADH + 2 H+ (R00286, EC 1.1.1.22). Catalysed by UDPglucose 6-dehydrogenase: CFSAN001921_06385.
  O-Phospho-L-serine <=> L-Serine. O-Phospho-L-serine + H2O <=> L-Serine + Orthophosphate (R00582, EC 3.1.3.3). Catalysed by phosphoserine phosphatase: CFSAN001921_17535.
  (R)-Lactate <=> Pyruvate. (R)-Lactate + NAD+ <=> Pyruvate + NADH + H+ (R00704, EC 1.1.1.28). Catalysed by D-lactate dehydrogenase (quinone): CFSAN001921_05950; D-lactate dehydrogenase: CFSAN001921_08865.
  Ethanol <=> Acetaldehyde. Ethanol + NADP+ <=> Acetaldehyde + NADPH + H+ (R00746, EC 1.1.1.2). Catalysed by alcohol/geraniol dehydrogenase (NADP+): CFSAN001921_18000.
  Ethanol <=> Acetaldehyde. Ethanol + NAD+ <=> Acetaldehyde + NADH + H+ (R00754, EC 1.1.1.1). Catalysed by alcohol dehydrogenase: CFSAN001921_20205; S-(hydroxymethyl)glutathione dehydrogenase / alcohol dehydrogenase: CFSAN001921_08965; alcohol dehydrogenase: CFSAN001921_04460; acetaldehyde dehydrogenase / alcohol dehydrogenase: CFSAN001921_08340; alcohol dehydrogenase, propanol-preferring: adhP (CFSAN001921_09270).
  D-Fructose 1-phosphate <=> Glycerone phosphate. D-Fructose 1-phosphate <=> Glycerone phosphate + D-Glyceraldehyde (R02568, EC 4.1.2.13). Catalysed by fructose-bisphosphate aldolase, class II: CFSAN001921_01690; fructose-bisphosphate aldolase, class I: CFSAN001921_06085.
  D-Glucose 1-phosphate <=> alpha-D-Glucose. D-Glucose 1-phosphate + H2O <=> alpha-D-Glucose + Orthophosphate (R00947, EC 3.1.3.10). Catalysed by glucose-1-phosphatase: CFSAN001921_11595; glucose-1-phosphatase: CFSAN001921_20310.
  alpha-D-Glucose <=> beta-D-Glucose (R01602, EC 5.1.3.3). Catalysed by aldose 1-epimerase: galM (CFSAN001921_13160), CFSAN001921_20340.
  beta-D-Glucose <=> beta-D-Glucose 6-phosphate. ATP + beta-D-Glucose <=> ADP + beta-D-Glucose 6-phosphate (R01600, EC 2.7.1.2). Catalysed by glucokinase: glk (CFSAN001921_04760).
  alpha-D-Glucose <=> alpha-D-Glucose 6-phosphate. ATP + alpha-D-Glucose <=> ADP + alpha-D-Glucose 6-phosphate (R01786, EC 2.7.1.2). Catalysed by glucokinase: glk.
  D-Glucose 1-phosphate <=> alpha-D-Glucose 6-phosphate (R00959, EC 5.4.2.2). Catalysed by phosphoglucomutase: CFSAN001921_13540.
  Butanal <=> Butanoyl-CoA. Butanal + CoA + NAD+ <=> Butanoyl-CoA + NADH + H+ (R01172, EC 1.2.1.10). Catalysed by acetaldehyde dehydrogenase / alcohol dehydrogenase: CFSAN001921_08340.
  myo-Inositol <=> 2,4,6/3,5-Pentahydroxycyclohexanone. myo-Inositol + NAD+ <=> 2,4,6/3,5-Pentahydroxycyclohexanone + NADH + H+ (R01183, EC 1.1.1.18). Catalysed by myo-inositol 2-dehydrogenase / D-chiro-inositol 1-dehydrogenase: CFSAN001921_18250, CFSAN001921_18280.
  2,4,6/3,5-Pentahydroxycyclohexanone <=> 3D-3,5/4-Trihydroxycyclohexane-1,2-dione. 2,4,6/3,5-Pentahydroxycyclohexanone <=> 3D-3,5/4-Trihydroxycyclohexane-1,2-dione + H2O (R02782, EC 4.2.1.44). Catalysed by inosose dehydratase: CFSAN001921_18285.
  3D-3,5/4-Trihydroxycyclohexane-1,2-dione <=> 5-Deoxy-D-glucuronate. 3D-3,5/4-Trihydroxycyclohexane-1,2-dione + H2O <=> 5-Deoxy-D-glucuronate (R08603, EC 3.7.1.22). Catalysed by 3D-(3,5/4)-trihydroxycyclohexane-1,2-dione acylhydrolase (decyclizing): CFSAN001921_18255.
  5-Deoxy-D-glucuronate <=> 2-Deoxy-5-keto-D-gluconic acid (R08503, EC 5.3.1.30). Catalysed by 5-deoxy-glucuronate isomerase: CFSAN001921_18300.
  Benzoyl phosphate <=> Benzoate. Benzoyl phosphate + H2O <=> Benzoate + Orthophosphate (R01421, EC 3.6.1.7). Catalysed by acylphosphatase: CFSAN001921_11755.
  D-Glucuronate <=> D-Fructuronate (R01482, EC 5.3.1.12). Catalysed by glucuronate isomerase: CFSAN001921_01330.
  Pyridoxamine <=> Pyridoxal. Pyridoxamine + H2O + Oxygen <=> Pyridoxal + Ammonia + Hydrogen peroxide (R01710, EC 1.4.3.5). Catalysed by pyridoxamine 5'-phosphate oxidase: CFSAN001921_09900.
  Pyridoxine <=> Pyridoxal. Pyridoxine + Oxygen <=> Pyridoxal + Hydrogen peroxide (R01711, EC 1.4.3.5). Catalysed by pyridoxamine 5'-phosphate oxidase: CFSAN001921_09900.
  L-Homoserine <=> O-Phospho-L-homoserine. ATP + L-Homoserine <=> ADP + O-Phospho-L-homoserine (R01771, EC 2.7.1.39). Catalysed by homoserine kinase: CFSAN001921_17420.
  O-Phospho-L-homoserine <=> L-Threonine. O-Phospho-L-homoserine + H2O <=> L-Threonine + Orthophosphate (R01466, EC 4.2.3.1). Catalysed by threonine synthase: CFSAN001921_17415.
  L-Threonine <=> Glycine. L-Threonine <=> Glycine + Acetaldehyde (R00751, EC 4.1.2.48). Catalysed by threonine aldolase: CFSAN001921_12525.
  L-Homoserine <=> L-Aspartate 4-semialdehyde. L-Homoserine + NAD+ <=> L-Aspartate 4-semialdehyde + NADH + H+ (R01773, EC 1.1.1.3). Catalysed by bifunctional aspartokinase / homoserine dehydrogenase 1: thrA; bifunctional aspartokinase / homoserine dehydrogenase 2: metL.
  L-Homoserine <=> L-Aspartate 4-semialdehyde. L-Homoserine + NADP+ <=> L-Aspartate 4-semialdehyde + NADPH + H+ (R01775, EC 1.1.1.3). Catalysed by bifunctional aspartokinase / homoserine dehydrogenase 1: thrA; bifunctional aspartokinase / homoserine dehydrogenase 2: metL.
  L-Homoserine <=> O-Succinyl-L-homoserine. Succinyl-CoA + L-Homoserine <=> CoA + O-Succinyl-L-homoserine (R01777, EC 2.3.1.46). Catalysed by homoserine O-succinyltransferase/O-acetyltransferase: CFSAN001921_19515.
  Pectin <=> Pectate. Pectin + n H2O <=> n Methanol + Pectate (R02362, EC 3.1.1.11). Catalysed by pectinesterase: CFSAN001921_13095.
  L-Rhamnose <=> L-Rhamnulose (R02437, EC 5.3.1.14). Catalysed by L-rhamnose isomerase: CFSAN001921_20195.
  L-Rhamnulose <=> L-Rhamnulose 1-phosphate. ATP + L-Rhamnulose <=> ADP + L-Rhamnulose 1-phosphate (R03014, EC 2.7.1.5). Catalysed by rhamnulokinase: rhaB (CFSAN001921_20190).
  L-Rhamnulose 1-phosphate <=> (S)-Lactaldehyde + Glycerone phosphate. L-Rhamnulose 1-phosphate <=> Glycerone phosphate + (S)-Lactaldehyde (R02263, EC 4.1.2.19). Catalysed by rhamnulose-1-phosphate aldolase: CFSAN001921_20200.
  L-Rhamnonate <=> 2-Dehydro-3-deoxy-L-rhamnonate. L-Rhamnonate <=> 2-Dehydro-3-deoxy-L-rhamnonate + H2O (R03774, EC 4.2.1.90). Catalysed by L-rhamnonate dehydratase: CFSAN001921_05340.
  2-Dehydro-3-deoxy-L-rhamnonate <=> (S)-Lactaldehyde. 2-Dehydro-3-deoxy-L-rhamnonate <=> (S)-Lactaldehyde + Pyruvate (R02261, EC 4.1.2.53). Catalysed by 2-dehydro-3-deoxy-L-rhamnonate aldolase: CFSAN001921_05350.
  D-Mannonate <=> D-Fructuronate. D-Mannonate + NAD+ <=> D-Fructuronate + NADH + H+ (R02454, EC 1.1.1.57). Catalysed by fructuronate reductase: CFSAN001921_01335, CFSAN001921_09585.
  Trimethylamine N-oxide <=> Trimethylamine. Trimethylamine + 2 Ferricytochrome c + H2O <=> Trimethylamine N-oxide + 2 Ferrocytochrome c + 2 H+ (R02560, EC 1.7.2.3). Catalysed by trimethylamine-N-oxide reductase (cytochrome c): CFSAN001921_21315.
  4-Hydroxyphenylacetate <=> 3,4-Dihydroxyphenylacetate. 4-Hydroxyphenylacetate + Oxygen + NADH + H+ <=> 3,4-Dihydroxyphenylacetate + NAD+ + H2O (R02698, EC 1.14.14.9). Catalysed by 4-hydroxyphenylacetate 3-monooxygenase: CFSAN001921_11680; flavin reductase (NADH): hpaC (CFSAN001921_11685).
  N-Succinyl-LL-2,6-diaminoheptanedioate <=> LL-2,6-Diaminoheptanedioate. N-Succinyl-LL-2,6-diaminoheptanedioate + H2O <=> Succinate + LL-2,6-Diaminoheptanedioate (R02734, EC 3.5.1.18). Catalysed by succinyl-diaminopimelate desuccinylase: CFSAN001921_04350.
  LL-2,6-Diaminoheptanedioate <=> meso-2,6-Diaminoheptanedioate (R02735, EC 5.1.1.7). Catalysed by diaminopimelate epimerase: dapF (CFSAN001921_20700).
  meso-2,6-Diaminoheptanedioate <=> L-Lysine. meso-2,6-Diaminoheptanedioate <=> L-Lysine + CO2 (R00451, EC 4.1.1.20). Catalysed by diaminopimelate decarboxylase: CFSAN001921_02000.
  Oxamate + Carbamoyl phosphate <=> Oxalureate. Carbamoyl phosphate + Oxamate <=> Orthophosphate + Oxalureate (R02937, EC 2.1.3.5). Catalysed by oxamate carbamoyltransferase subunit AllF: CFSAN001921_14385.
  L-Fucose <=> L-Fuculose (R03163, EC 5.3.1.25, 5.3.1.3). Catalysed by L-fucose/D-arabinose isomerase: fucI (CFSAN001921_02190).
  L-Fuculose <=> L-Fuculose 1-phosphate. ATP + L-Fuculose <=> ADP + L-Fuculose 1-phosphate (R03241, EC 2.7.1.51). Catalysed by L-fuculokinase: CFSAN001921_02185.
  L-Fuculose 1-phosphate <=> (S)-Lactaldehyde + Glycerone phosphate. L-Fuculose 1-phosphate <=> Glycerone phosphate + (S)-Lactaldehyde (R02262, EC 4.1.2.17). Catalysed by L-fuculose-phosphate aldolase: CFSAN001921_02200.
  D-Fructose <=> D-Fructose 1-phosphate. Protein N(pi)-phospho-L-histidine + D-Fructose <=> Protein histidine + D-Fructose 1-phosphate (R03232, EC 2.7.1.202). Catalysed by fructose PTS system EIIBC or EIIC component: CFSAN001921_00735, CFSAN001921_05760, CFSAN001921_21135.
  Geraniol <=> Geranial. Geraniol + NADP+ <=> Geranial + NADPH + H+ (R03581, EC 1.1.1.183). Catalysed by alcohol/geraniol dehydrogenase (NADP+): CFSAN001921_18000.
  7-Methyl-3-oxo-6-octenoyl-CoA <=> 5-Methylhex-4-enoyl-CoA + Acetyl-CoA. 7-Methyl-3-oxo-6-octenoyl-CoA + CoA <=> 5-Methylhex-4-enoyl-CoA + Acetyl-CoA (R08091, EC 2.3.1.16). Catalysed by acetyl-CoA acyltransferase: fadA.
  (2E)-5-Methylhexa-2,4-dienoyl-CoA <=> 3-Hydroxy-5-methylhex-4-enoyl-CoA. (2E)-5-Methylhexa-2,4-dienoyl-CoA + H2O <=> 3-Hydroxy-5-methylhex-4-enoyl-CoA (R08093, EC 4.2.1.17). Catalysed by 3-hydroxyacyl-CoA dehydrogenase / enoyl-CoA hydratase / 3-hydroxybutyryl-CoA epimerase: fadJ; 3-hydroxyacyl-CoA dehydrogenase / enoyl-CoA hydratase / 3-hydroxybutyryl-CoA epimerase / enoyl-CoA isomerase: fadB.
  3-Hydroxy-5-methylhex-4-enoyl-CoA <=> 5-Methyl-3-oxo-4-hexenoyl-CoA. 3-Hydroxy-5-methylhex-4-enoyl-CoA + NAD+ <=> 5-Methyl-3-oxo-4-hexenoyl-CoA + NADH + H+ (R08094, EC 1.1.1.35). Catalysed by 3-hydroxyacyl-CoA dehydrogenase / enoyl-CoA hydratase / 3-hydroxybutyryl-CoA epimerase: fadJ; 3-hydroxyacyl-CoA dehydrogenase / enoyl-CoA hydratase / 3-hydroxybutyryl-CoA epimerase / enoyl-CoA isomerase: fadB.
  5-Methyl-3-oxo-4-hexenoyl-CoA <=> 3-Methylcrotonyl-CoA. 5-Methyl-3-oxo-4-hexenoyl-CoA + CoA <=> 3-Methylcrotonyl-CoA + Acetyl-CoA (R08095, EC 2.3.1.16). Catalysed by acetyl-CoA acyltransferase: fadA.
  2-Aminoethylphosphonate <=> Phosphonoacetaldehyde. 2-Aminoethylphosphonate + Pyruvate <=> Phosphonoacetaldehyde + L-Alanine (R04152, EC 2.6.1.37). Catalysed by 2-aminoethylphosphonate-pyruvate transaminase: CFSAN001921_14875.
  O-Phospho-L-serine <=> 3-Phosphonooxypyruvate. O-Phospho-L-serine + 2-Oxoglutarate <=> 3-Phosphonooxypyruvate + L-Glutamate (R04173, EC 2.6.1.52). Catalysed by phosphoserine aminotransferase: CFSAN001921_12320.
  2,3,4,5-Tetrahydrodipicolinate <=> (2S,4S)-4-Hydroxy-2,3,4,5-tetrahydrodipicolinate. 2,3,4,5-Tetrahydrodipicolinate + NAD+ + H2O <=> (2S,4S)-4-Hydroxy-2,3,4,5-tetrahydrodipicolinate + NADH + H+ (R04198, EC 1.17.1.8). Catalysed by 4-hydroxy-tetrahydrodipicolinate reductase: CFSAN001921_17100.
  2,3,4,5-Tetrahydrodipicolinate <=> (2S,4S)-4-Hydroxy-2,3,4,5-tetrahydrodipicolinate. 2,3,4,5-Tetrahydrodipicolinate + NADP+ + H2O <=> (2S,4S)-4-Hydroxy-2,3,4,5-tetrahydrodipicolinate + NADPH + H+ (R04199, EC 1.17.1.8). Catalysed by 4-hydroxy-tetrahydrodipicolinate reductase: CFSAN001921_17100.
  Protoanemonin <=> cis-Acetylacrylate. Protoanemonin + H2O <=> cis-Acetylacrylate (R05510, EC 3.1.1.45). Catalysed by carboxymethylenebutenolidase: CFSAN001921_20590.
  2,3,4,5-Tetrahydrodipicolinate <=> N-Succinyl-2-L-amino-6-oxoheptanedioate. Succinyl-CoA + 2,3,4,5-Tetrahydrodipicolinate + H2O <=> CoA + N-Succinyl-2-L-amino-6-oxoheptanedioate (R04365, EC 2.3.1.117). Catalysed by 2,3,4,5-tetrahydropyridine-2,6-dicarboxylate N-succinyltransferase: dapD (CFSAN001921_16340).
  N-Succinyl-LL-2,6-diaminoheptanedioate <=> N-Succinyl-2-L-amino-6-oxoheptanedioate. N-Succinyl-LL-2,6-diaminoheptanedioate + 2-Oxoglutarate <=> N-Succinyl-2-L-amino-6-oxoheptanedioate + L-Glutamate (R04475, EC 2.6.1.17). Catalysed by acetylornithine/N-succinyldiaminopimelate aminotransferase: argD (CFSAN001921_23105).
  cis-4-Carboxymethylenebut-2-en-4-olide <=> 2-Maleylacetate. cis-4-Carboxymethylenebut-2-en-4-olide + H2O <=> 2-Maleylacetate (R03893, EC 3.1.1.45). Catalysed by carboxymethylenebutenolidase: CFSAN001921_20590.
  Chloroacetic acid <=> Glycolate. Chloroacetic acid + H2O <=> Glycolate + Hydrochloric acid (R05287, EC 3.8.1.3). Catalysed by haloacetate dehalogenase: CFSAN001921_15375.
  trans-3-Chloro-2-propene-1-ol <=> trans-3-Chloroallyl aldehyde. trans-3-Chloro-2-propene-1-ol + NAD+ <=> trans-3-Chloroallyl aldehyde + NADH + H+ (R05233, EC 1.1.1.1). Catalysed by alcohol dehydrogenase: CFSAN001921_20205; S-(hydroxymethyl)glutathione dehydrogenase / alcohol dehydrogenase: CFSAN001921_08965; acetaldehyde dehydrogenase / alcohol dehydrogenase: CFSAN001921_08340; alcohol dehydrogenase, propanol-preferring: adhP.
  cis-3-Chloro-2-propene-1-ol <=> cis-3-Chloroallyl aldehyde. cis-3-Chloro-2-propene-1-ol + NAD+ <=> cis-3-Chloroallyl aldehyde + NADH + H+ (R05234, EC 1.1.1.1). Catalysed by alcohol dehydrogenase: CFSAN001921_20205; S-(hydroxymethyl)glutathione dehydrogenase / alcohol dehydrogenase: CFSAN001921_08965; acetaldehyde dehydrogenase / alcohol dehydrogenase: CFSAN001921_08340; alcohol dehydrogenase, propanol-preferring: adhP.
  Phenylacetaldehyde <=> Phenylacetic acid. Phenylacetaldehyde + NAD+ + H2O <=> Phenylacetic acid + NADH + H+ (R02536, EC 1.2.1.39). Catalysed by phenylacetaldehyde dehydrogenase: CFSAN001921_01380.
  Benzoylacetyl-CoA <=> Benzoyl-CoA. Benzoylacetyl-CoA + CoA <=> Benzoyl-CoA + Acetyl-CoA (R05506, EC 2.3.1.16). Catalysed by acetyl-CoA acyltransferase: fadA.
  cis-2-Chloro-4-carboxymethylenebut-2-en-1,4-olide <=> 2-Chloromaleylacetate. cis-2-Chloro-4-carboxymethylenebut-2-en-1,4-olide + H2O <=> 2-Chloromaleylacetate (R05511, EC 3.1.1.45). Catalysed by carboxymethylenebutenolidase: CFSAN001921_20590.
  trans-4-Carboxymethylenebut-2-en-4-olide <=> 2-Maleylacetate. trans-4-Carboxymethylenebut-2-en-4-olide + H2O <=> 2-Maleylacetate (R06838, EC 3.1.1.45). Catalysed by carboxymethylenebutenolidase: CFSAN001921_20590.
  Biuret <=> Urea-1-carboxylate. Biuret + H2O <=> Urea-1-carboxylate + Ammonia (R05563, EC 3.5.1.84). Catalysed by biuret amidohydrolase: CFSAN001921_23970.
  D-Mannonate <=> 2-Dehydro-3-deoxy-D-gluconate. D-Mannonate <=> 2-Dehydro-3-deoxy-D-gluconate + H2O (R05606, EC 4.2.1.8). Catalysed by mannonate dehydratase: CFSAN001921_01340; mannonate dehydratase: CFSAN001921_09605.
  2,5-Dichloro-carboxymethylenebut-2-en-4-olide <=> 2,5-Dichloro-4-oxohex-2-enedioate. 2,5-Dichloro-carboxymethylenebut-2-en-4-olide + H2O <=> 2,5-Dichloro-4-oxohex-2-enedioate (R06835, EC 3.1.1.45). Catalysed by carboxymethylenebutenolidase: CFSAN001921_20590.
  1-Hydroxymethylnaphthalene <=> 1-Naphthaldehyde. 1-Hydroxymethylnaphthalene + NAD+ <=> 1-Naphthaldehyde + NADH + H+ (R06917, EC 1.1.1.1). Catalysed by alcohol dehydrogenase: CFSAN001921_20205; S-(hydroxymethyl)glutathione dehydrogenase / alcohol dehydrogenase: CFSAN001921_08965; acetaldehyde dehydrogenase / alcohol dehydrogenase: CFSAN001921_08340; alcohol dehydrogenase, propanol-preferring: adhP.
  (2-Naphthyl)methanol <=> 2-Naphthaldehyde. (2-Naphthyl)methanol + NAD+ <=> 2-Naphthaldehyde + NADH + H+ (R06927, EC 1.1.1.1). Catalysed by alcohol dehydrogenase: CFSAN001921_20205; S-(hydroxymethyl)glutathione dehydrogenase / alcohol dehydrogenase: CFSAN001921_08965; acetaldehyde dehydrogenase / alcohol dehydrogenase: CFSAN001921_08340; alcohol dehydrogenase, propanol-preferring: adhP.
  3-Hydroxy-5-oxohexanoate <=> 3-Hydroxy-5-oxohexanoyl-CoA. 3-Hydroxy-5-oxohexanoate + Acetyl-CoA <=> 3-Hydroxy-5-oxohexanoyl-CoA + Acetate (R07832, EC 2.8.3.8). Catalysed by acetate CoA-transferase: CFSAN001921_10355.
  Trinitrotoluene <=> 4-Hydroxylamino-2,6-dinitrotoluene. Trinitrotoluene + 2 NADPH + 2 H+ <=> 4-Hydroxylamino-2,6-dinitrotoluene + 2 NADP+ + H2O (R08014, EC 1.-.-.-). Catalysed by nitroreductase: CFSAN001921_12635; nitroreductase / dihydropteridine reductase: CFSAN001921_14145; N-ethylmaleimide reductase: CFSAN001921_09960.
  2,4-Diamino-6-nitrotoluene <=> 2,4-Diamino-6-hydroxylaminotoluene (R08034, EC 1.12.99.6). Catalysed by hydrogenase large subunit: CFSAN001921_01280, CFSAN001921_08150, CFSAN001921_09435; hydrogenase small subunit: CFSAN001921_01265, CFSAN001921_08155, CFSAN001921_09430.
  Trinitrotoluene <=> 4-Hydroxylamino-2,6-dinitrotoluene. Trinitrotoluene + 2 NADH + 2 H+ <=> 4-Hydroxylamino-2,6-dinitrotoluene + 2 NAD+ + H2O (R08017, EC 1.-.-.-). Catalysed by nitroreductase: CFSAN001921_12635; nitroreductase / dihydropteridine reductase: CFSAN001921_14145; N-ethylmaleimide reductase: CFSAN001921_09960.
  Trinitrotoluene <=> 2-Hydroxylamino-4,6-dinitrotoluene. Trinitrotoluene + 2 NADH + 2 H+ <=> 2-Hydroxylamino-4,6-dinitrotoluene + 2 NAD+ + H2O (R08042, EC 1.-.-.-). Catalysed by nitroreductase: CFSAN001921_12635; nitroreductase / dihydropteridine reductase: CFSAN001921_14145; N-ethylmaleimide reductase: CFSAN001921_09960.
  Nerol <=> cis-Citral. Nerol + NADP+ <=> cis-Citral + NADPH + H+ (R08083, EC 1.1.1.183). Catalysed by alcohol/geraniol dehydrogenase (NADP+): CFSAN001921_18000.
  5-Fluoromuconolactone <=> 2-Maleylacetate. 5-Fluoromuconolactone + H2O <=> 2-Maleylacetate + Hydrofluoric acid (R08120, EC 3.1.1.45). Catalysed by carboxymethylenebutenolidase: CFSAN001921_20590.
  4-Fluoromuconolactone <=> 2-Maleylacetate. 4-Fluoromuconolactone + H2O <=> 2-Maleylacetate + Hydrofluoric acid (R08121, EC 3.1.1.45). Catalysed by carboxymethylenebutenolidase: CFSAN001921_20590.
  2,3,5-Trichlorodienelactone <=> 2,3,5-Trichloromaleylacetate. 2,3,5-Trichlorodienelactone + H2O <=> 2,3,5-Trichloromaleylacetate (R09136, EC 3.1.1.45). Catalysed by carboxymethylenebutenolidase: CFSAN001921_20590.
  3-Chloro-2-methyldienelactone <=> 3-Chloro-2-methylmaleylacetate. 3-Chloro-2-methyldienelactone + H2O <=> 3-Chloro-2-methylmaleylacetate (R09220, EC 3.1.1.45). Catalysed by carboxymethylenebutenolidase: CFSAN001921_20590.
  2-Chloro-5-methyl-cis-dienelactone <=> 2-Chloro-5-methylmaleylacetate. 2-Chloro-5-methyl-cis-dienelactone + H2O <=> 2-Chloro-5-methylmaleylacetate (R09222, EC 3.1.1.45). Catalysed by carboxymethylenebutenolidase: CFSAN001921_20590.
  1D-chiro-Inositol <=> 1-Keto-D-chiro-inositol. 1D-chiro-Inositol + NAD+ <=> 1-Keto-D-chiro-inositol + NADH + H+ (R09951, EC 1.1.1.369). Catalysed by myo-inositol 2-dehydrogenase / D-chiro-inositol 1-dehydrogenase: CFSAN001921_18250, CFSAN001921_18280.
  1-Keto-D-chiro-inositol <=> 2,4,6/3,5-Pentahydroxycyclohexanone (R09952, EC 5.3.99.11). Catalysed by 2-keto-myo-inositol isomerase: CFSAN001921_18240, CFSAN001921_18270.
  2-Amino-2-deoxy-D-gluconate <=> D-Glucosaminate-6-phosphate. 2-Amino-2-deoxy-D-gluconate + Protein N(pi)-phospho-L-histidine <=> D-Glucosaminate-6-phosphate + Protein histidine (R10407, EC 2.7.1.203). Catalysed by D-glucosaminate PTS system EIIA component: CFSAN001921_21585; D-glucosaminate PTS system EIIB component: CFSAN001921_21590; D-glucosaminate PTS system EIIC component: CFSAN001921_21595; D-glucosaminate PTS system EIID component: CFSAN001921_21600.
  D-Glucosaminate-6-phosphate <=> 2-Dehydro-3-deoxy-6-phospho-D-gluconate. D-Glucosaminate-6-phosphate <=> 2-Dehydro-3-deoxy-6-phospho-D-gluconate + Ammonia (R10408, EC 4.3.1.29). Catalysed by D-glucosaminate-6-phosphate ammonia-lyase: CFSAN001921_21605.
  3,24-Dioxocholest-4-en-26-oyl-CoA <=> 3-Oxochol-4-en-24-oyl-CoA. 3,24-Dioxocholest-4-en-26-oyl-CoA + CoA <=> 3-Oxochol-4-en-24-oyl-CoA + Propanoyl-CoA (R13467, EC 2.3.1.16). Catalysed by acetyl-CoA acyltransferase: fadA.
  3,22-Dioxochol-4-en-24-oyl-CoA <=> 3-Oxopregnene-20-carboxyl-CoA. 3,22-Dioxochol-4-en-24-oyl-CoA + CoA <=> 3-Oxopregnene-20-carboxyl-CoA + Acetyl-CoA (R13471, EC 2.3.1.16). Catalysed by acetyl-CoA acyltransferase: fadA.
  3-[(3aS,4S,5R,7aS)-5-Hydroxy-7a-methyl-1-oxooctahydro-1H-inden-4-yl]-3-oxopropanoyl-CoA <=> (3aS,4S,5R,7aS)-5-Hydroxy-7a-methyl-1-oxooctahydro-1H-indene-4-carboxyl-CoA + Acetyl-CoA. 3-[(3aS,4S,5R,7aS)-5-Hydroxy-7a-methyl-1-oxooctahydro-1H-inden-4-yl]-3-oxopropanoyl-CoA + CoA <=> (3aS,4S,5R,7aS)-5-Hydroxy-7a-methyl-1-oxooctahydro-1H-indene-4-carboxyl-CoA + Acetyl-CoA (R13479, EC 2.3.1.16). Catalysed by acetyl-CoA acyltransferase: fadA.
  9-Carboxy-6-methyl-3,7-dioxononanoyl-CoA <=> 7-Carboxy-4-methyl-5-oxoheptanoyl-CoA. 9-Carboxy-6-methyl-3,7-dioxononanoyl-CoA + CoA <=> 7-Carboxy-4-methyl-5-oxoheptanoyl-CoA + Acetyl-CoA (R13483, EC 2.3.1.16). Catalysed by acetyl-CoA acyltransferase: fadA.

Other genes on the map:
  CFSAN001921_01975: 5-keto-4-deoxyuronate isomerase [K01815; EC 5.3.1.17]
  fucU (CFSAN001921_02180): L-fucose mutarotase [K02431; EC 5.1.3.29]
  CFSAN001921_21310: trimethylamine N-oxide reductase cytochrome C subunit [K03532]
  torD (CFSAN001921_21320): chaperone protein TorD [K03533]
  CFSAN001921_04080: 2Fe-2S ferredoxin [K04755]

Modules complete in this genome:
  Formaldehyde assimilation, ribulose monophosphate pathway (M00345)
  Pentose phosphate pathway (Pentose phosphate cycle) (M00004)
  Pentose phosphate pathway, oxidative phase, glucose-6P => ribulose-5P (M00006)
  Pentose phosphate pathway, non-oxidative phase, fructose-6P => ribose-5P (M00007)
  Entner-Doudoroff pathway, glucose-6P => glyceraldehyde-3P + pyruvate (M00008)
  Assimilatory sulfate reduction, sulfate => H2S (M00176)
  Homoprotocatechuate degradation, homoprotocatechuate => 2-oxohept-3-enedioate (M00533)
  Ascorbate degradation, ascorbate => D-xylulose-5P (M00550)
  Dissimilatory nitrate reduction, nitrate => ammonia (M00530)
  Phosphate acetyltransferase-acetate kinase pathway, acetyl-CoA => acetate (M00579)
  Pentose phosphate pathway, archaea, fructose-6P => ribose-5P (M00580)
  CAM (Crassulacean acid metabolism), dark (M00168)
  Lysine degradation, bacteria, L-lysine => succinate (M00956)
  Methylcitrate cycle (M00982)

Related pathways:
  Glycolysis / Gluconeogenesis; Citrate cycle (TCA cycle); Pentose phosphate pathway; Fructose and mannose metabolism; Ascorbate and aldarate metabolism; Purine metabolism; Glycine, serine and threonine metabolism; Lysine biosynthesis; Lysine degradation; Tyrosine metabolism; Phenylalanine metabolism; Chlorocyclohexane and chlorobenzene degradation; Benzoate degradation; Fluorobenzoate degradation; Phosphonate and phosphinate metabolism; Inositol phosphate metabolism; Pyruvate metabolism; Toluene degradation; Chloroalkane and chloroalkene degradation; Naphthalene degradation; Aminobenzoate degradation; Glyoxylate and dicarboxylate metabolism; Nitrotoluene degradation; Styrene degradation; Methane metabolism; Carbon fixation by Calvin cycle; Other carbon fixation pathways; Vitamin B6 metabolism; Nicotinate and nicotinamide metabolism; Pinene, camphor and geraniol degradation; Nitrogen metabolism; Sulfur metabolism; Caprolactam degradation
